Cardiolipin Biosynthesis CL(16:0/18:1(11Z)/16:0/18:1(9Z)) (SMP0077346, PW078362)

Organism: Bos taurus
Category: Metabolite Pathway / Metabolic
Propagated by homology from SMP0027149

Summary:
Cardiolipin (CL) is an important component of the inner mitochondrial membrane where it constitutes about 20% of the total lipid composition. It is essential for the optimal function of numerous enzymes that are involved in mitochondrial energy metabolism. (Wikipedia) Cardiolipin biosynthesis occurs mainly in the mitochondria, but there also exists an alternative synthesis route for CDP-diacylglycerol that takes place in the endoplasmic reticulum. This second route may supplement this pathway. All membrane-localized enzymes are coloured dark green in the image. First, dihydroxyacetone phosphate (or glycerone phosphate) from glycolysis is used by the cytosolic enzyme glycerol-3-phosphate dehydrogenase [NAD(+)] to synthesize sn-glycerol 3-phosphate. Second, the mitochondrial outer membrane enzyme glycerol-3-phosphate acyltransferase esterifies an acyl-group to the sn-1 position of sn-glycerol 3-phosphate to form 1-acyl-sn-glycerol 3-phosphate (lysophosphatidic acid or LPA). Third, the enzyme 1-acyl-sn-glycerol-3-phosphate acyltransferase converts LPA into phosphatidic acid (PA or 1,2-diacyl-sn-glycerol 3-phosphate) by esterifying an acyl-group to the sn-2 position of the glycerol backbone. PA is then transferred to the inner mitochondrial membrane to continue cardiolipin synthesis. Fourth, magnesium-dependent phosphatidate cytidylyltransferase catalyzes the conversion of PA into CDP-diacylglycerol. Fifth, CDP-diacylglycerol--glycerol-3-phosphate 3-phosphatidyltransferase synthesizes phosphatidylglycerophosphate (PGP). Sixth, phosphatidylglycerophosphatase and protein-tyrosine phosphatase dephosphorylates PGP to form phosphatidylglycerol (PG). Last, cardiolipin synthase catalyzes the synthesis of cardiolipin by transferring a phosphatidyl group from a second CDP-diacylglycerol to PG. It requires a divalent metal cation cofactor.

Reactions and transport:
1. NADH + Dihydroxyacetone phosphate + Hydrogen Ion => NAD + Glycerol 3-phosphate; catalysed by Glycerol-3-phosphate dehydrogenase [NAD(+)], cytoplasmic (GPD1)
2. Palmityl-CoA + Glycerol 3-phosphate => Coenzyme A + LPA(16:0/0:0); catalysed by Dihydroxyacetone phosphate acyltransferase (GNPAT)
3. LPA(16:0/0:0) + cis-Vaccenoyl-CoA => Coenzyme A + PA(16:0/18:1(11Z)); catalysed by 1-acyl-sn-glycerol-3-phosphate acyltransferase delta (AGPAT4)
4. Transport: PA(16:0/18:1(11Z)) [Mitochondrial Outer Membrane] => PA(16:0/18:1(11Z)) [Mitochondrial Inner Membrane]
5. Cytidine triphosphate + PA(16:0/18:1(11Z)) => CDP-DG(16:0/18:1(11Z)) + Pyrophosphate; catalysed by Phosphatidate cytidylyltransferase 2 (CDS2); EC 2.7.7.41
6. CDP-DG(16:0/18:1(11Z)) + Glycerol 3-phosphate => Cytidine monophosphate + PGP(16:0/18:1(11Z)); catalysed by CDP-diacylglycerol--glycerol-3-phosphate 3-phosphatidyltransferase, mitochondrial (PGS1); EC 2.7.8.5
7. Water + PGP(16:0/18:1(11Z)) => PG(16:0/18:1(11Z)) + Phosphate; catalysed by Protein tyrosine phosphatase, mitochondrial 1 (PTPMT1)
8. CDP-DG(16:0/18:1(9Z)) + PG(16:0/18:1(11Z)) => Cytidine monophosphate + CL(16:0/18:1(11Z)/16:0/18:1(9Z)); catalysed by CRLS1 protein (CRLS1)

Linked pathways:
Glycolysis via Dihydroxyacetone phosphate

Proteins:
Glycerol-3-phosphate dehydrogenase [NAD(+)], cytoplasmic (GPD1, Q5EA88); Phosphatidate cytidylyltransferase 2 (CDS2, A0JNC1); Dihydroxyacetone phosphate acyltransferase (GNPAT, A4IF87); CDP-diacylglycerol--glycerol-3-phosphate 3-phosphatidyltransferase, mitochondrial (PGS1, Q2KJ28); CRLS1 protein (CRLS1, A5PJS7); Protein tyrosine phosphatase, mitochondrial 1 (PTPMT1, Q2NKZ7); 1-acyl-sn-glycerol-3-phosphate acyltransferase delta (AGPAT4, Q5E9R2)

Metabolites:
CDP-DG(16:0/18:1(11Z)); CDP-DG(16:0/18:1(9Z)); CL(16:0/18:1(11Z)/16:0/18:1(9Z)); Coenzyme A; Cytidine monophosphate; Cytidine triphosphate; Dihydroxyacetone phosphate; Glycerol 3-phosphate; Hydrogen Ion; LPA(16:0/0:0); NAD; NADH; PA(16:0/18:1(11Z)); PG(16:0/18:1(11Z)); PGP(16:0/18:1(11Z)); Palmityl-CoA; Phosphate; Pyrophosphate; Water; cis-Vaccenoyl-CoA

References:
PMID 22409430, PMID 16305752, PMID 19393038